Generated by homology with MetaCyc database (JunGeng/Microbiota-D3): chorismate biosynthesis from 3-dehydroquinate
Organism: an organism or community that the file does not name
4 reactions and 5 genes.

- 3-dehydroquinate <=> 3-dehydroshikimate + H2O in the system. 3-dehydroquinate dehydratase (EC 4.2.1.10), encoded by WP_012743598.1. Rhea 21099; KEGG R03084.
- NAD(P)+ + shikimate => 3-dehydroshikimate + NADH-P-OR-NOP + H+ in the system. shikimate dehydrogenase (EC 1.1.1.282), encoded by WP_012743600.1 or WP_012743606.1. Rhea 17744; KEGG R06847.
- phosphoenolpyruvate + shikimate 3-phosphate <=> 5-enolpyruvoyl-shikimate 3-phosphate + phosphate in the system. 5-enolpyruvoylshikimate-3-phosphate synthase;3-phosphoshikimate 1-carboxyvinyltransferase (EC 2.5.1.19), encoded by WP_012742819.1. Rhea 21259; KEGG R03460.
- 5-enolpyruvoyl-shikimate 3-phosphate => chorismate + phosphate in the system. chorismate synthase (EC 4.2.3.5), encoded by WP_012742723.1. Rhea 21021; KEGG R01714.